EMBL GEMs Bifidobacterium scardovii JCM 12489 DSM 13734: Alternate Carbon Metabolism
Organism: Bifidobacterium scardovii JCM 12489 DSM 13734
63 reactions and 54 genes.
The model file names no subsystems; reactions are grouped by the subsystem or pathway that their identifiers have in BiGG, VMH, KEGG or MetaCyc, so a group may be only a fragment of its pathway.

- H2O + 2-Hydroxyhepta-2-4-dienedioate => 2,4-Dihydroxyhept-2-enedioate in the cytosol. 2hh24dd hydratase, encoded by BBSC_RS10705.
- 2,4-Dihydroxyhept-2-enedioate => Pyruvate + Succinic semialdehyde in the cytosol. 2,4-dihydroxyhept-2-ene-1,7-dioic acid aldolase (EC 4.1.2.52), no gene assigned.
- N-Acetylneuraminate => N-Acetyl-D-mannosamine + Pyruvate in the cytosol. N-Acetylneuraminate lyase (EC 4.1.3.3), encoded by BBSC_RS11390.
- N-Acetyl-D-mannosamine + ATP => N-Acetyl-D-mannosamine 6-phosphate + ADP + H+ in the cytosol. N-acetyl-D-mannosamine kinase (EC 2.7.1.60), no gene assigned.
- N-Acetyl-D-mannosamine 6-phosphate <=> N-Acetyl-D-glucosamine 6-phosphate in the cytosol. N-acetylmannosamine 6-phosphate epimerase (EC 5.1.3.9), encoded by BBSC_RS11415.
- N-Acetyl-D-glucosamine 6-phosphate + H2O => Acetate + D-Glucosamine 6-phosphate in the cytosol. N-acetylglucosamine-6-phosphate deacetylase (EC 3.5.1.25), encoded by BBSC_RS08790.
- D-Glucosamine 6-phosphate + H2O => D-Fructose 6-phosphate + Ammonium in the cytosol. Glucosamine-6-phosphate deaminase (EC 3.5.99.6), encoded by nagB.
- D-Fructose 6-phosphate + H2O => D-Fructose + Phosphate in the cytosol. D-fructose 6-phosphate phosphatase, encoded by BBSC_RS03250.
- ATP + D-Fructose => ADP + D-Fructose 6-phosphate + H+ in the cytosol. Hexokinase (D-fructose:ATP) (EC 2.7.1.4), encoded by BBSC_RS08875.
- D-Glucose <=> D-Fructose in the cytosol. Xylose isomerase (EC 5.3.1.5), encoded by xylA.
- Adenosine + H2O => Adenine + D-Ribose in the cytosol. Adenosine hydrolase (EC 3.2.2.8), encoded by BBSC_RS09605 or BBSC_RS03550.
- ATP + D-Ribose => ADP + H+ + Alpha-D-Ribose 5-phosphate in the cytosol. Ribokinase (EC 2.7.1.15), encoded by BBSC_RS09540.
- H2O + Alpha-D-Ribose 5-phosphate => Phosphate + D-Ribose in the cytosol. Ribose 5-phosphate phosphatase, encoded by BBSC_RS03250.
- Acetaldehyde + H2O + NAD+ => Acetate + 2 H+ + NADH in the cytosol. Aldehyde dehydrogenase (acetaldehyde, NAD) (EC 1.2.1.5), encoded by WP_081893046.1.
- L-Arabinose <=> L-Ribulose in the cytosol. L-arabinose isomerase (EC 5.3.1.4), encoded by araA.
- ATP + L-Ribulose => ADP + H+ + L-Ribulose 5-phosphate in the cytosol. L-ribulokinase (L-ribulose) (EC 2.7.1.16), encoded by BBSC_RS10510.
- L-Ribulose 5-phosphate <=> D-Xylulose 5-phosphate in the cytosol. L-ribulose-phosphate 4-epimerase (EC 5.1.3.4), encoded by BBSC_RS03935.
- L-ascorbate-6-phosphate + H2O => 3-keto-L-gulonate-6-phosphate + H+ in the cytosol. L-ascorbate 6-phosphate lactonase (EC 3.1.1.-), no gene assigned.
- 3-keto-L-gulonate-6-phosphate + H+ => CO2 + L-Xylulose 5-phosphate in the cytosol. 3-keto-L-gulonate 6-phosphate decarboxylase (EC 4.1.1.85), encoded by BBSC_RS03915.
- L-Xylulose 5-phosphate => L-Ribulose 5-phosphate in the cytosol. L-xylulose 5-phosphate 3-epimerase (EC 5.1.3.22), encoded by BBSC_RS03930.
- Cytidine + H2O => Cytosine + D-Ribose in the cytosol. Cytidine hydrolase (EC 3.2.2.8), encoded by BBSC_RS09605 or BBSC_RS09550 or BBSC_RS03550.
- H2O + Sucrose 6-phosphate => D-Fructose + D-Glucose 6-phosphate in the cytosol. Beta-fructofuranosidase (EC 3.2.1.26), encoded by BBSC_RS09385 or BBSC_RS12255.
- D-Glucose 1-phosphate <=> D-Glucose 6-phosphate in the cytosol. Phosphoglucomutase (EC 5.4.2.5), encoded by pgm or glmM or BBSC_RS08285.
- D-Glucose 6-phosphate + UDPglucose => H+ + Alpha,alpha'-Trehalose 6-phosphate + UDP in the cytosol. Alpha,alpha-trehalose-phosphate synthase (UDP-forming) (EC 2.4.1.15), no gene assigned.
- H2O + Alpha,alpha'-Trehalose 6-phosphate => D-Glucose 6-phosphate + D-Glucose in the cytosol. Trehalose-6-phosphate hydrolase (EC 3.2.1.93), encoded by BBSC_RS01465 or BBSC_RS12380.
- Glycerol 3-phosphate + H2O => Glycerol + Phosphate in the cytosol. Glycerol-3-phosphatase (EC 3.1.3.21), encoded by BBSC_RS03250.
- Glycerol + NAD+ => Dihydroxyacetone + H+ + NADH in the cytosol. Glycerol dehydrogenase (EC 1.1.1.6), encoded by BBSC_RS06725 or BBSC_RS00430.
- H2O + Melibiose => D-Galactose + D-Glucose in the cytosol. A-galactosidase (melibiose) (EC 3.2.1.22), encoded by BBSC_RS12405 or BBSC_RS11885.
- ATP + D-Galactose <=> ADP + Alpha-D-Galactose 1-phosphate + H+ in the cytosol. Galactokinase (EC 2.7.1.6), encoded by galK.
- Alpha-D-Galactose 1-phosphate + UDPglucose <=> D-Glucose 1-phosphate + UDPgalactose in the cytosol. UDPglucose--hexose-1-phosphate uridylyltransferase (EC 2.7.7.12), no gene assigned.
- UDPglucose <=> UDPgalactose in the cytosol. UDPglucose 4-epimerase (EC 5.1.3.2), encoded by galE or galE.
- ATP + D-Gluconate => 6-Phospho-D-gluconate + ADP + H+ in the cytosol. Gluconokinase (EC 2.7.1.12), encoded by BBSC_RS00115.
- H+ + Hydroxypyruvate + NADH => (R)-Glycerate + NAD+ in the cytosol. Hydroxypyruvate reductase (NADH) (EC 1.1.1.81), encoded by BBSC_RS04430 or BBSC_RS03445.
- H+ + Hydroxypyruvate + NADPH => (R)-Glycerate + NADP+ in the cytosol. Hydroxypyruvate reductase (NADPH) (EC 1.1.1.81), encoded by BBSC_RS04430.
- Acetyl-CoA + Hexanoate (n-C6:0) => Acetate + Hexanoyl-CoA (n-C6:0CoA) in the cytosol. Acetyl-CoA:hexanoate-CoA transferase (EC 2.8.3.8), no gene assigned.
- H2O + Lactose => D-Galactose + D-Glucose in the cytosol. B-galactosidase (EC 3.2.1.23), encoded by BBSC_RS00740 or lacZ or BBSC_RS12000 or BBSC_RS11490 or BBSC_RS08465 or BBSC_RS11110.
- H2O + Lactose => D-Galactose + D-Glucose in the periplasm. B-galactosidase (EC 3.2.1.23), encoded by BBSC_RS12000 or BBSC_RS08895.
- H+ + L-Lactaldehyde + NADH <=> (S)-Propane-1,2-diol + NAD+ in the cytosol. Lacaldehyde reductase (S-propane-1,2-diol forming) (EC 1.1.1.77), encoded by fucO or WP_081893046.1.
- 2-Methylcitrate => Cis-2-Methylaconitate + H2O in the cytosol. 2-methylcitrate dehydratase (EC 4.2.1.79), no gene assigned.
- Cis-2-Methylaconitate + H2O <=> Methylisocitrate in the cytosol. 2-methylisocitrate dehydratase (EC 4.2.1.99), encoded by acnA.
- Trehalose <=> Maltose in the cytosol. Maltose trehalose isomerase (EC 5.4.99.16), encoded by BBSC_RS01840.
- Maltose + Maltotriose => D-Glucose + Maltotetraose in the cytosol. Amylomaltase (maltotriose) (EC 2.4.1.25), encoded by malQ or malQ.
- Maltose + Maltotetraose => D-Glucose + Maltopentaose in the cytosol. Amylomaltase (maltotetraose) (EC 2.4.1.25), encoded by malQ or malQ.
- Maltose + Maltopentaose => D-Glucose + Maltohexaose in the cytosol. Amylomaltase (maltopentaose) (EC 2.4.1.25), encoded by malQ or malQ.
- Maltose + Maltohexaose => D-Glucose + Maltoheptaose in the cytosol. Amylomaltase (maltohexaose) (EC 2.4.1.25), encoded by malQ or malQ.
- H2O + Maltoheptaose => D-Glucose + Maltohexaose in the cytosol. Maltodextrin glucosidase (maltoheptaose) (EC 3.2.1.20), encoded by BBSC_RS12380 or BBSC_RS11885.
- H2O + Maltohexaose => D-Glucose + Maltopentaose in the cytosol. Maltodextrin glucosidase (maltohexaose) (EC 3.2.1.20), encoded by BBSC_RS12380 or BBSC_RS11885.
- H2O + Maltopentaose => D-Glucose + Maltotetraose in the cytosol. Maltodextrin glucosidase (maltopentaose) (EC 3.2.1.74), encoded by BBSC_RS12380 or BBSC_RS11885.
- H2O + Maltotetraose => D-Glucose + Maltotriose in the cytosol. Maltodextrin glucosidase (maltotetraose), encoded by BBSC_RS12380 or BBSC_RS05455 or BBSC_RS11885.
- H2O + Maltotriose => D-Glucose + Maltose in the cytosol. Maltodextrin glucosidase (maltotriose) (EC 3.2.1.20), encoded by BBSC_RS12380 or BBSC_RS05455 or BBSC_RS11885.
- 2-Oxobutanoate + CoA => Formate + Propanoyl-CoA in the cytosol. 2-Oxobutanoate formate lyase (EC 2.3.1.54), encoded by pflB or (pflA and pflB).
- 2-Oxobutanoate + CoA + Ferredoxin (oxidized form 4:2) <=> CO2 + H+ + Propanoyl-CoA + Ferredoxin (reduced form 4:2) in the cytosol. Pyruvate synthase, no gene assigned.
- Phosphate + Propanoyl-CoA => CoA + Propanoyl phosphate in the cytosol. Phosphate acetyltransferase (EC 2.3.1.8), encoded by pta.
- ADP + Propanoyl phosphate <=> ATP + Propionate (n-C3:0) in the cytosol. Propionate kinase (EC 2.7.2.15), no gene assigned.
- ATP + CoA + Propionate (n-C3:0) => ADP + Phosphate + Propanoyl-CoA in the cytosol. Acetate-CoA ligase (ADP-forming) (EC 6.2.1.13), no gene assigned.
- 2-Phosphoglycolate + H2O => Glycolate + Phosphate in the cytosol. Phosphoglycolate phosphatase (EC 3.1.3.18), encoded by BBSC_RS08285 or BBSC_RS06445 or BBSC_RS12135.
- D-Mannose 1-phosphate <=> D-Mannose 6-phosphate in the cytosol. Phosphomannomutase (EC 5.4.2.8), encoded by glmM.
- H2O + D-Mannose 6-phosphate => D-Mannose + Phosphate in the cytosol. Mannose 6-phosphate phosphatase, encoded by WP_033518650.1 or BBSC_RS03250.
- ATP + D-Mannose => ADP + H+ + D-Mannose 6-phosphate in the cytosol. Hexokinase (D-mannose:ATP) (EC 2.7.1.7), no gene assigned.
- H2O + Sucrose => D-Fructose + D-Glucose in the cytosol. Sucrose hydrolyzing enzyme (EC 3.2.1.48), encoded by BBSC_RS09385 or BBSC_RS12380.
- H2O + Uridine => D-Ribose + Uracil in the cytosol. Uridine hydrolase (EC 3.2.2.3), encoded by BBSC_RS09605 or BBSC_RS09550 or BBSC_RS03550.
- D-Xylose <=> D-Xylulose in the cytosol. Xylose isomerase (EC 5.3.1.5), encoded by xylA.
- ATP + D-Xylulose => ADP + H+ + D-Xylulose 5-phosphate in the cytosol. Xylulokinase (EC 2.7.1.17), encoded by BBSC_RS03170 or BBSC_RS09170.